nylon-6 oligomer degradation in Phenylobacterium zucineum
Subsystem of Phenylobacterium-zucineum (paromita98/RECONSTRUCTION-OF-GENOME-SCALE-METABOLIC-MODEL), a genome-scale metabolic model of Phenylobacterium zucineum. It holds 3 reactions and 5 genes.

1. 1,8-Diazacyclotetradecane-2,9-dione lactamhydrolase, EC 3.5.2.12
   H2O + 1,8-Diazacyclotetradecane-2,9-dione <=> N-(6-Aminohexanoyl)-6-aminohexanoate  (cytosol)
   Genes: NC_011144_1_1384269_1385633 or NC_011144_1_2576404_2577816

2. N-(6-Aminohexanoyl)-6-aminohexanoate amidohydrolase, EC 3.5.1.46
   H2O + N-(6-Aminohexanoyl)-6-aminohexanoate <=> 2 Epsilcapramine  (cytosol)

3. 6-Oxohexanoate:NADP oxidoreductase, EC 1.2.1.63
   H2O + NADP + 6-Oxohexanoate <=> 2 H+ + NADPH + Adipate  (cytosol)
   Genes: NC_011144_1_1842046_1843410 or NC_011144_1_2827533_2826115 or NC_011144_1_3263137_3261725

Genes: NC_011144_1_1384269_1385633, NC_011144_1_2576404_2577816, NC_011144_1_1842046_1843410, NC_011144_1_2827533_2826115, NC_011144_1_3263137_3261725